Lysine metabolism in Klebsiella pneumoniae subsp pneumoniae KPNIH21
Subsystem of AGORA2 Klebsiella pneumoniae subsp pneumoniae KPNIH21, a genome-scale metabolic model of Klebsiella pneumoniae subsp pneumoniae KPNIH21, version 2.01. It holds 23 reactions and 24 genes.
Reactions are grouped by the subsystem they have in other AGORA2 strains.

1. 2-oxodipate:lipoamide 2-oxidoreductase(decarboxylating and acceptor-succinylating) (2OXOADOX)
   2-oxoadipate(2-) + Coenzyme A + Nicotinamide adenine dinucleotide → Carbon dioxide + glutaryl-CoA(5-) + Nicotinamide adenine dinucleotide - reduced  (cytoplasm)
   Genes: WP_004151782.1

2. Lysine biosynthesis AAA pathway 2/AcetylCoA to Lysine (ACCOALYS2)
   N2-Acetyl-L-aminoadipyl-delta-phosphate + Nicotinamide adenine dinucleotide phosphate - reduced → N2-Acetyl-L-aminoadipate semialdehyde + Nicotinamide adenine dinucleotide phosphate + hydrogenphosphate  (cytoplasm)
   Genes: KPNIH21_RS22315 or WP_002920570.1 or WP_002913227.1 or KPNIH21_RS12290 or WP_002905425.1

3. N2-(D-1-carboxylethyl)-L-lysine:NADP+ oxidoreductase (L-lysine-forming) (CELYSOR)
   Water + Lysopine + Nicotinamide adenine dinucleotide phosphate ⇌ proton + L-lysine + Nicotinamide adenine dinucleotide phosphate - reduced + Pyruvate  (cytoplasm)
   Genes: WP_002890227.1 or KPNIH21_RS23935

4. L-Lysine:NAD+ 6-oxidoreductase (deaminating) (LYS6OR)
   Water + L-lysine + Nicotinamide adenine dinucleotide ⇌ L-allysine + proton + Nicotinamide adenine dinucleotide - reduced + Ammonium  (cytoplasm)
   Genes: KPNIH21_RS08770

5. Lysine 2,3-aminomutase (EC 5.4.3.2) (LYSAM)
   L-lysine ⇌ (3S)-3,6-Diaminohexanoate  (cytoplasm)
   Genes: KPNIH21_RS16645

6. lysine decarboxylase (LYSDC), EC 4.1.1.18
   proton + L-lysine → 1,5-Diaminopentane + Carbon dioxide  (cytoplasm)
   Genes: WP_002916576.1 or KPNIH21_RS13275 or KPNIH21_RS10880

7. Cadaverine aminotranferase (DAPAT)
   1,5-Diaminopentane + 2-Oxoglutarate → L-glutamate + Water + proton + Piperideine  (cytoplasm)

8. 5-aminopentanoate:2-oxoglutarate aminotransferase (APTNAT), EC 2.6.1.48
   5-Aminopentanoate + 2-Oxoglutarate ⇌ L-glutamate + 5-Oxopentanoate  (cytoplasm)

9. succinyldiaminopimelate transaminase (SDPTA), EC 2.6.1.17
   2-Oxoglutarate + N-Succinyl-LL-2,6-diaminoheptanedioate ⇌ L-glutamate + N-Succinyl-2-L-amino-6-oxoheptanedioate  (cytoplasm)
   Genes: KPNIH21_RS22040

10. glutarate-semialdehyde:NAD+ oxidoreductase (OXPTNDH), EC 1.2.1.20
   Water + Nicotinamide adenine dinucleotide + 5-Oxopentanoate ⇌ Glutarate + 2 proton + Nicotinamide adenine dinucleotide - reduced  (cytoplasm)

11. glutaryl-CoA synthetase (GLCOAS), EC 6.2.1.6
   ATP + Coenzyme A + Glutarate → ADP + glutaryl-CoA(5-) + hydrogenphosphate  (cytoplasm)

12. Piperideine dehydrogenase (PPRDNDH), EC 1.5.1
   2 Water + Nicotinamide adenine dinucleotide + Piperideine → 5-Aminopentanoate + proton + Nicotinamide adenine dinucleotide - reduced  (cytoplasm)

13. Lysine racemase (LYSR)
   L-lysine ⇌ D-lysine  (cytoplasm)
   Genes: KPNIH21_RS08150

14. D-2,6-Diaminohexanoic acid 5,6-aminomutase (DAHAM)
   D-lysine ⇌ 2,5-Diaminohexanoate  (cytoplasm)
   Genes: WP_002889272.1

15. dihydrodipicolinate synthase (DHDPS), EC 4.3.3.7
   L-Aspartate 4-semialdehyde + Pyruvate → 2,3-Dihydrodipicolinate + 2 Water + proton  (cytoplasm)

16. Dihydrodipicolinate reductase (NADPH), reversible (DHDPRyr), EC 1.3.1.26
   2,3-Dihydrodipicolinate + proton + Nicotinamide adenine dinucleotide phosphate - reduced ⇌ Nicotinamide adenine dinucleotide phosphate + 2,3,4,5-Tetrahydrodipicolinate  (cytoplasm)

17. tetrahydrodipicolinate succinylase (THDPS), EC 2.3.1.117
   Water + Succinyl-CoA + 2,3,4,5-Tetrahydrodipicolinate → Coenzyme A + N-Succinyl-2-L-amino-6-oxoheptanedioate  (cytoplasm)
   Genes: WP_002889295.1 or KPNIH21_RS10980 or WP_002889295.1 or KPNIH21_RS10980

18. HMR 6975 (HMR_6975), EC 2.1.1.43
   S-Adenosyl-L-methionine + Peptidyl-L-lysine → Protein N6-Methyl-L-Lysine + S-Adenosyl-L-homocysteine  (cytoplasm)
   Genes: KPNIH21_RS26060

19. S-Adenosyl-L-Methionine:Cytochrome-C-L-Lysine N6-Methyltransferase (HMR_6976), EC 2.1.1.43
   Protein N6-Methyl-L-Lysine + S-Adenosyl-L-methionine → Protein N6,N6-dimethyl-L-lysine + S-Adenosyl-L-homocysteine  (cytoplasm)
   Genes: KPNIH21_RS26060

20. L-2-Amino-6-oxopimelate conversion to 2,3,4,5-Tetrahydrodipicolinate (spontaneous) (L2A6ODs)
   L-2-Amino-6-oxopimelate → Water + proton + 2,3,4,5-Tetrahydrodipicolinate  (cytoplasm)

21. succinyl-diaminopimelate desuccinylase (SDPDS), EC 3.5.1.18
   Water + N-Succinyl-LL-2,6-diaminoheptanedioate → LL-2,6-Diaminoheptanedioate + Succinate  (cytoplasm)
   Genes: KPNIH21_RS14360

22. diaminopimelate epimerase (DAPE), EC 5.1.1.7
   LL-2,6-Diaminoheptanedioate ⇌ meso-2,6-Diaminoheptanedioate  (cytoplasm)
   Genes: KPNIH21_RS07990 or WP_002883394.1

23. diaminopimelate decarboxylase (DAPDC), EC 4.1.1.20
   meso-2,6-Diaminoheptanedioate + proton → Carbon dioxide + L-lysine  (cytoplasm)
   Genes: WP_002915990.1 or KPNIH21_RS13790